AGORA2 Pseudomonas aeruginosa B136 33: Porphyrin and chlorophyll metabolism
Organism: Pseudomonas aeruginosa B136 33
3 reactions and 1 gene.
Reactions are grouped by the subsystem they have in other AGORA2 strains.

reaction | equation | compartment | EC | gene rule | PMID
magnesium-protoporphyrin-IX 13-monomethyl ester,NADPH:oxygen oxidoreductase (hydroxylating) | H+ + Mg-Protoporphyrin IX 13-monomethyl ester + NADPH + O2 → H2O + 13(1)-Hydroxy-Mg-protoporphyrin IX 13-monomethyl ester + NADP+ | cytoplasm | - | WP_003087250.1 | -
magnesium-protoporphyrin-IX 13-monomethyl ester,NADPH:oxygen oxidoreductase (hydroxylating) | H+ + 13(1)-Hydroxy-Mg-protoporphyrin IX 13-monomethyl ester + NADPH + O2 → 2 H2O + NADP+ + 13(1)-Oxo-Mg-protoporphyrin IX 13-monomethyl ester | cytoplasm | - | WP_003087250.1 | -
magnesium-protoporphyrin-IX 13-monomethyl ester,NADPH:oxygen oxidoreductase (hydroxylating) | H+ + NADPH + O2 + 13(1)-Oxo-Mg-protoporphyrin IX 13-monomethyl ester → Divinylprotochlorophyllide + 2 H2O + NADP+ | cytoplasm | - | WP_003087250.1 | -